bin48.mdl (vicru93/Community-scale-metabolic-modelling-in-AD): Folate biosynthesis
Organism: an organism or community that the file does not name
12 reactions and 12 genes.
The model file names no subsystems; reactions are grouped by the subsystem or pathway that their identifiers have in BiGG, VMH, KEGG or MetaCyc, so a group may be only a fragment of its pathway.

reaction | equation | compartment | EC | gene rule | PMID
rxn02503_c0: ATP:2-amino-4-hydroxy-6-hydroxymethyl-7,8-dihydropteridine 6'-pyrophosphotransferase | ATP + 6-hydroxymethyl dihydropterin → AMP + H+ + 2-Amino-4-hydroxy-6-hydroxymethyl-7-8-dihydropteridinediphosphate | cytosol | 2.7.6.3 | bin48.fa_assembly.RAST.CDS.2135_mRNA and bin48.fa_assembly.RAST.CDS.2135 | -
rxn02201_c0: 2-amino-4-hydroxy-6-hydroxymethyl-7,8-dihydropteridine-diphosphate:4-aminobenzoate 2-amino-4-hydroxydihydropteridine-6-methenyltransferase | ABEE + 2-Amino-4-hydroxy-6-hydroxymethyl-7-8-dihydropteridinediphosphate → PPi + H+ + Dihydropteroate | cytosol | 2.5.1.15 | (bin48.fa_assembly.RAST.CDS.3128 and bin48.fa_assembly.RAST.CDS.3128_mRNA) or (bin48.fa_assembly.RAST.CDS.2135_mRNA and bin48.fa_assembly.RAST.CDS.2135) | -
rxn02200_c0: 2-amino-4-hydroxy-6-hydroxymethyl-7,8-dihydropteridine:4-aminobenzoate 2-amino-4-hydroxydihydropteridine-6-methenyltransferase | ABEE + 6-hydroxymethyl dihydropterin ⇌ H2O + Dihydropteroate | cytosol | 2.5.1.15 | (bin48.fa_assembly.RAST.CDS.3128 and bin48.fa_assembly.RAST.CDS.3128_mRNA) or (bin48.fa_assembly.RAST.CDS.2135_mRNA and bin48.fa_assembly.RAST.CDS.2135) | -
rxn01603_c0: 7,8-dihydropteroate:L-glutamate ligase (ADP-forming) | ATP + L-Glutamate + Dihydropteroate → ADP + Phosphate + H+ + Dihydrofolate | cytosol | 6.3.2.17, 6.3.2.12 | bin48.fa_assembly.RAST.CDS.1209 | -
rxn00302_c0: GTP 8,9-hydrolase | H2O + GTP → Formamidopyrimidine nucleoside triphosphate | cytosol | 3.5.4.16 | bin48.fa_assembly.RAST.CDS.1791 | -
rxn03419_c0: formamidopyrimidine nucleoside triphosphate amidohydrolase | H2O + Formamidopyrimidine nucleoside triphosphate ⇌ Formate + H+ + 2,5-Diaminopyrimidine nucleoside triphosphate | cytosol | 3.5.4.16 | bin48.fa_assembly.RAST.CDS.1791 | -
rxn03421_c0: 2,5-Diaminopyrimidine nucleoside triphosphate mutase | 2,5-Diaminopyrimidine nucleoside triphosphate ⇌ 2,5-Diamino-6-(5'-triphosphoryl-3',4'-trihydroxy-2'-oxopentyl)- amino-4-oxopyrimidine | cytosol | 3.5.4.16 | bin48.fa_assembly.RAST.CDS.1791 | -
rxn03174_c0: 2-Amino-4-hydroxy-6-(erythro-1,2,3-trihydroxypropyl) dihydropteridine triphosphate hydrolase | 2,5-Diamino-6-(5'-triphosphoryl-3',4'-trihydroxy-2'-oxopentyl)- amino-4-oxopyrimidine → H2O + 7,8-Dihydroneopterin 3'-triphosphate | cytosol | 3.5.4.16 | bin48.fa_assembly.RAST.CDS.1791 | -
rxn03167_c0: 2-Amino-4-hydroxy-6-(erythro-1,2,3-trihydroxypropyl) dihydropteridine triphosphate phosphohydrolase (alkaline optimum) | 3 H2O + 7,8-Dihydroneopterin 3'-triphosphate → 3 Phosphate + 3 H+ + Dihydroneopterin | cytosol | 3.1.3.1 | bin48.fa_assembly.RAST.CDS.3259 and bin48.fa_assembly.RAST.CDS.3259_mRNA | -
rxn16806_c0: 7,8-dihydroneopterin 3'-triphosphate acetaldehyde-lyase (6-carboxy-5,6,7,8-tetrahydropterin and triphosphate-forming) | H2O + 7,8-Dihydroneopterin 3'-triphosphate ⇌ H+ + Acetaldehyde + Triphosphate + 2-amino-4-oxo-3,4,5,6,7,8-hexahydropteridine-6-carboxylate | cytosol | 4.1.2.50 | bin48.fa_assembly.RAST.CDS.1628_mRNA and bin48.fa_assembly.RAST.CDS.1628 | -
rxn39964_c0: 6-carboxy-5,6,7,8-tetrahydropterin ammonia-lyase | H+ + 2-amino-4-oxo-3,4,5,6,7,8-hexahydropteridine-6-carboxylate → NH3 + 2-amino-4-oxo-4,7-dihydro-3H-pyrrolo[2,3-d]pyrimidine-5-carboxylate | cytosol | 4.3.99.3 | bin48.fa_assembly.RAST.CDS.642_mRNA and bin48.fa_assembly.RAST.CDS.642 | -
rxn00689_c0: Tetrahydrofolate:L-glutamate gamma-ligase (ADP-forming) | ATP + L-Glutamate + Tetrahydrofolate → ADP + Phosphate + H+ + THF-L-glutamate | cytosol | 6.3.2.17 | bin48.fa_assembly.RAST.CDS.1209 | -

Genes: bin48.fa_assembly.RAST.CDS.3128, bin48.fa_assembly.RAST.CDS.3128_mRNA, bin48.fa_assembly.RAST.CDS.2135_mRNA, bin48.fa_assembly.RAST.CDS.2135, bin48.fa_assembly.RAST.CDS.1791, bin48.fa_assembly.RAST.CDS.3259, bin48.fa_assembly.RAST.CDS.3259_mRNA, bin48.fa_assembly.RAST.CDS.1209, bin48.fa_assembly.RAST.CDS.642_mRNA, bin48.fa_assembly.RAST.CDS.642, bin48.fa_assembly.RAST.CDS.1628_mRNA, bin48.fa_assembly.RAST.CDS.1628